Pathway: Fatty acid biosynthesis - Achromobacter sp. E1
KEGG pathway achm00061
Organism: Achromobacter sp. E1 (Prokaryotes > Bacteria > Betaproteobacteria > Achromobacter)
The steps and any description are KEGG's general ones. This genome's genes are matched to them by orthology.
Only part of this genome's gene assignments is listed here.
Class: Metabolism > Lipid metabolism

Fatty acid biosynthesis, elongation (module M00083, complete in this genome):
(1) Acetyl-[acyl-carrier protein] + Malonyl-[acyl-carrier protein] => Acetoacetyl-[acp]. Acetyl-[acyl-carrier protein] + Malonyl-[acyl-carrier protein] <=> Acetoacetyl-[acp] + CO2 + Acyl-carrier protein (R04355, EC 2.3.1.179, 2.3.1.41). Catalysed by 3-oxoacyl-[acyl-carrier-protein] synthase I: V6V88_09895; 3-oxoacyl-[acyl-carrier-protein] synthase II: fabF (V6V88_06315).
(2) Acetoacetyl-[acp] <=> (3R)-3-Hydroxybutanoyl-[acyl-carrier protein]. (3R)-3-Hydroxybutanoyl-[acyl-carrier protein] + NADP+ <=> Acetoacetyl-[acp] + NADPH + H+ (R04533, EC 1.1.1.100). Catalysed by 3-oxoacyl-[acyl-carrier protein] reductase: V6V88_24315.
(3) (3R)-3-Hydroxybutanoyl-[acyl-carrier protein] <=> But-2-enoyl-[acyl-carrier protein]. (3R)-3-Hydroxybutanoyl-[acyl-carrier protein] <=> But-2-enoyl-[acyl-carrier protein] + H2O (R04428, EC 4.2.1.59). Catalysed by 3-hydroxyacyl-[acyl-carrier-protein] dehydratase: fabZ (V6V88_11535).
(4) But-2-enoyl-[acyl-carrier protein] <=> Butyryl-[acp]. Butyryl-[acp] + NAD+ <=> But-2-enoyl-[acyl-carrier protein] + NADH + H+ (R04429, EC 1.3.1.9). Catalysed by enoyl-[acyl-carrier protein] reductase I: fabI (V6V88_03015), fabI (V6V88_20980); enoyl-[acyl-carrier protein] reductase / trans-2-enoyl-CoA reductase (NAD+): fabV (V6V88_12840). Alternatively: Butyryl-[acp] + NADP+ <=> But-2-enoyl-[acyl-carrier protein] + NADPH + H+ (R04430, EC 1.3.1.10). Catalysed by enoyl-[acyl-carrier protein] reductase I: fabI.
(5) Butyryl-[acp] + Malonyl-[acyl-carrier protein] => 3-Oxohexanoyl-[acp]. Butyryl-[acp] + Malonyl-[acyl-carrier protein] <=> 3-Oxohexanoyl-[acp] + CO2 + Acyl-carrier protein (R04952, EC 2.3.1.179, 2.3.1.41). Catalysed by 3-oxoacyl-[acyl-carrier-protein] synthase I: V6V88_09895; 3-oxoacyl-[acyl-carrier-protein] synthase II: fabF.
(6) 3-Oxohexanoyl-[acp] <=> (3R)-3-Hydroxyhexanoyl-[acyl-carrier protein]. (3R)-3-Hydroxyhexanoyl-[acyl-carrier protein] + NADP+ <=> 3-Oxohexanoyl-[acp] + NADPH + H+ (R04953, EC 1.1.1.100). Catalysed by 3-oxoacyl-[acyl-carrier protein] reductase: V6V88_24315.
(7) (3R)-3-Hydroxyhexanoyl-[acyl-carrier protein] <=> trans-Hex-2-enoyl-[acp]. (3R)-3-Hydroxyhexanoyl-[acyl-carrier protein] <=> trans-Hex-2-enoyl-[acp] + H2O (R04954, EC 4.2.1.59). Catalysed by 3-hydroxyacyl-[acyl-carrier-protein] dehydratase: fabZ.
(8) trans-Hex-2-enoyl-[acp] <=> Hexanoyl-[acp]. Hexanoyl-[acp] + NAD+ <=> trans-Hex-2-enoyl-[acp] + NADH + H+ (R04955, EC 1.3.1.9). Catalysed by enoyl-[acyl-carrier protein] reductase I: fabI; enoyl-[acyl-carrier protein] reductase / trans-2-enoyl-CoA reductase (NAD+): fabV. Alternatively: Hexanoyl-[acp] + NADP+ <=> trans-Hex-2-enoyl-[acp] + NADPH + H+ (R04956, EC 1.3.1.10). Catalysed by enoyl-[acyl-carrier protein] reductase I: fabI.
(9) Hexanoyl-[acp] + Malonyl-[acyl-carrier protein] => 3-Oxooctanoyl-[acp]. Hexanoyl-[acp] + Malonyl-[acyl-carrier protein] <=> 3-Oxooctanoyl-[acp] + CO2 + Acyl-carrier protein (R04957, EC 2.3.1.179, 2.3.1.41). Catalysed by 3-oxoacyl-[acyl-carrier-protein] synthase I: V6V88_09895; 3-oxoacyl-[acyl-carrier-protein] synthase II: fabF.
(10) 3-Oxooctanoyl-[acp] <=> (3R)-3-Hydroxyoctanoyl-[acyl-carrier protein]. (3R)-3-Hydroxyoctanoyl-[acyl-carrier protein] + NADP+ <=> 3-Oxooctanoyl-[acp] + NADPH + H+ (R04536, EC 1.1.1.100). Catalysed by 3-oxoacyl-[acyl-carrier protein] reductase: V6V88_24315.
(11) (3R)-3-Hydroxyoctanoyl-[acyl-carrier protein] <=> trans-Oct-2-enoyl-[acp]. (3R)-3-Hydroxyoctanoyl-[acyl-carrier protein] <=> trans-Oct-2-enoyl-[acp] + H2O (R04537, EC 4.2.1.59). Catalysed by 3-hydroxyacyl-[acyl-carrier-protein] dehydratase: fabZ.
(12) trans-Oct-2-enoyl-[acp] <=> Octanoyl-[acp]. Octanoyl-[acp] + NAD+ <=> trans-Oct-2-enoyl-[acp] + NADH + H+ (R04958, EC 1.3.1.9). Catalysed by enoyl-[acyl-carrier protein] reductase I: fabI; enoyl-[acyl-carrier protein] reductase / trans-2-enoyl-CoA reductase (NAD+): fabV. Alternatively: Octanoyl-[acp] + NADP+ <=> trans-Oct-2-enoyl-[acp] + NADPH + H+ (R04959, EC 1.3.1.10). Catalysed by enoyl-[acyl-carrier protein] reductase I: fabI.
(13) Octanoyl-[acp] + Malonyl-[acyl-carrier protein] => 3-Oxodecanoyl-[acp]. Octanoyl-[acp] + Malonyl-[acyl-carrier protein] <=> 3-Oxodecanoyl-[acp] + CO2 + Acyl-carrier protein (R04960, EC 2.3.1.179, 2.3.1.41). Catalysed by 3-oxoacyl-[acyl-carrier-protein] synthase I: V6V88_09895; 3-oxoacyl-[acyl-carrier-protein] synthase II: fabF.
(14) 3-Oxodecanoyl-[acp] <=> (3R)-3-Hydroxydecanoyl-[acyl-carrier protein]. (3R)-3-Hydroxydecanoyl-[acyl-carrier protein] + NADP+ <=> 3-Oxodecanoyl-[acp] + NADPH (R04534, EC 1.1.1.100). Catalysed by 3-oxoacyl-[acyl-carrier protein] reductase: V6V88_24315.
(15) (3R)-3-Hydroxydecanoyl-[acyl-carrier protein] <=> trans-Dec-2-enoyl-[acp]. (3R)-3-Hydroxydecanoyl-[acyl-carrier protein] <=> trans-Dec-2-enoyl-[acp] + H2O (R04535, EC 4.2.1.59). Catalysed by 3-hydroxyacyl-[acyl-carrier-protein] dehydratase: fabZ.
(16) trans-Dec-2-enoyl-[acp] <=> Decanoyl-[acp]. Decanoyl-[acp] + NAD+ <=> trans-Dec-2-enoyl-[acp] + NADH + H+ (R04961, EC 1.3.1.9). Catalysed by enoyl-[acyl-carrier protein] reductase I: fabI; enoyl-[acyl-carrier protein] reductase / trans-2-enoyl-CoA reductase (NAD+): fabV. Alternatively: Decanoyl-[acp] + NADP+ <=> trans-Dec-2-enoyl-[acp] + NADPH + H+ (R04962, EC 1.3.1.10). Catalysed by enoyl-[acyl-carrier protein] reductase I: fabI.
(17) Decanoyl-[acp] + Malonyl-[acyl-carrier protein] => 3-Oxododecanoyl-[acp]. Decanoyl-[acp] + Malonyl-[acyl-carrier protein] <=> 3-Oxododecanoyl-[acp] + CO2 + Acyl-carrier protein (R04963, EC 2.3.1.179, 2.3.1.41). Catalysed by 3-oxoacyl-[acyl-carrier-protein] synthase I: V6V88_09895; 3-oxoacyl-[acyl-carrier-protein] synthase II: fabF.
(18) 3-Oxododecanoyl-[acp] <=> (3R)-3-Hydroxydodecanoyl-[acyl-carrier protein]. (3R)-3-Hydroxydodecanoyl-[acyl-carrier protein] + NADP+ <=> 3-Oxododecanoyl-[acp] + NADPH + H+ (R04964, EC 1.1.1.100). Catalysed by 3-oxoacyl-[acyl-carrier protein] reductase: V6V88_24315.
(19) (3R)-3-Hydroxydodecanoyl-[acyl-carrier protein] <=> trans-Dodec-2-enoyl-[acp]. (3R)-3-Hydroxydodecanoyl-[acyl-carrier protein] <=> trans-Dodec-2-enoyl-[acp] + H2O (R04965, EC 4.2.1.59). Catalysed by 3-hydroxyacyl-[acyl-carrier-protein] dehydratase: fabZ.
(20) trans-Dodec-2-enoyl-[acp] <=> Dodecanoyl-[acyl-carrier protein]. Dodecanoyl-[acyl-carrier protein] + NAD+ <=> trans-Dodec-2-enoyl-[acp] + NADH + H+ (R04724, EC 1.3.1.9). Catalysed by enoyl-[acyl-carrier protein] reductase I: fabI; enoyl-[acyl-carrier protein] reductase / trans-2-enoyl-CoA reductase (NAD+): fabV. Alternatively: Dodecanoyl-[acyl-carrier protein] + NADP+ <=> trans-Dodec-2-enoyl-[acp] + NADPH + H+ (R04725, EC 1.3.1.10). Catalysed by enoyl-[acyl-carrier protein] reductase I: fabI.
(21) Dodecanoyl-[acyl-carrier protein] + Malonyl-[acyl-carrier protein] => 3-Oxotetradecanoyl-[acp]. Dodecanoyl-[acyl-carrier protein] + Malonyl-[acyl-carrier protein] <=> 3-Oxotetradecanoyl-[acp] + CO2 + Acyl-carrier protein (R04726, EC 2.3.1.179, 2.3.1.41). Catalysed by 3-oxoacyl-[acyl-carrier-protein] synthase I: V6V88_09895; 3-oxoacyl-[acyl-carrier-protein] synthase II: fabF.
(22) 3-Oxotetradecanoyl-[acp] <=> (3R)-3-Hydroxytetradecanoyl-[acyl-carrier protein]. (3R)-3-Hydroxytetradecanoyl-[acyl-carrier protein] + NADP+ <=> 3-Oxotetradecanoyl-[acp] + NADPH + H+ (R04566, EC 1.1.1.100). Catalysed by 3-oxoacyl-[acyl-carrier protein] reductase: V6V88_24315.
(23) (3R)-3-Hydroxytetradecanoyl-[acyl-carrier protein] <=> trans-Tetradec-2-enoyl-[acp]. (3R)-3-Hydroxytetradecanoyl-[acyl-carrier protein] <=> trans-Tetradec-2-enoyl-[acp] + H2O (R04568, EC 4.2.1.59). Catalysed by 3-hydroxyacyl-[acyl-carrier-protein] dehydratase: fabZ.
(24) trans-Tetradec-2-enoyl-[acp] <=> Tetradecanoyl-[acp]. Tetradecanoyl-[acp] + NAD+ <=> trans-Tetradec-2-enoyl-[acp] + NADH + H+ (R04966, EC 1.3.1.9). Catalysed by enoyl-[acyl-carrier protein] reductase I: fabI; enoyl-[acyl-carrier protein] reductase / trans-2-enoyl-CoA reductase (NAD+): fabV. Alternatively: Tetradecanoyl-[acp] + NADP+ <=> trans-Tetradec-2-enoyl-[acp] + NADPH + H+ (R04967, EC 1.3.1.10). Catalysed by enoyl-[acyl-carrier protein] reductase I: fabI.
(25) Tetradecanoyl-[acp] + Malonyl-[acyl-carrier protein] => 3-Oxohexadecanoyl-[acp]. Tetradecanoyl-[acp] + Malonyl-[acyl-carrier protein] <=> 3-Oxohexadecanoyl-[acp] + CO2 + Acyl-carrier protein (R04968, EC 2.3.1.179, 2.3.1.41). Catalysed by 3-oxoacyl-[acyl-carrier-protein] synthase I: V6V88_09895; 3-oxoacyl-[acyl-carrier-protein] synthase II: fabF.
(26) 3-Oxohexadecanoyl-[acp] <=> (3R)-3-Hydroxypalmitoyl-[acyl-carrier protein]. (3R)-3-Hydroxypalmitoyl-[acyl-carrier protein] + NADP+ <=> 3-Oxohexadecanoyl-[acp] + NADPH + H+ (R04543, EC 1.1.1.100). Catalysed by 3-oxoacyl-[acyl-carrier protein] reductase: V6V88_24315.
(27) (3R)-3-Hydroxypalmitoyl-[acyl-carrier protein] <=> trans-Hexadec-2-enoyl-[acp]. (3R)-3-Hydroxypalmitoyl-[acyl-carrier protein] <=> trans-Hexadec-2-enoyl-[acp] + H2O (R04544, EC 4.2.1.59). Catalysed by 3-hydroxyacyl-[acyl-carrier-protein] dehydratase: fabZ.
(28) trans-Hexadec-2-enoyl-[acp] <=> Hexadecanoyl-[acp]. Hexadecanoyl-[acp] + NAD+ <=> trans-Hexadec-2-enoyl-[acp] + NADH + H+ (R04969, EC 1.3.1.9). Catalysed by enoyl-[acyl-carrier protein] reductase I: fabI; enoyl-[acyl-carrier protein] reductase / trans-2-enoyl-CoA reductase (NAD+): fabV. Alternatively: Hexadecanoyl-[acp] + NADP+ <=> trans-Hexadec-2-enoyl-[acp] + NADPH + H+ (R04970, EC 1.3.1.10). Catalysed by enoyl-[acyl-carrier protein] reductase I: fabI.

Further reactions:
- Acetyl-CoA <=> Malonyl-CoA. ATP + Acetyl-CoA + HCO3- <=> ADP + Orthophosphate + Malonyl-CoA (R00742, EC 6.4.1.2). Catalysed by acetyl-CoA carboxylase, biotin carboxylase subunit: accC (V6V88_02675); acetyl-CoA carboxylase carboxyl transferase subunit beta: accD (V6V88_06210); acetyl-CoA carboxylase biotin carboxyl carrier protein: accB (V6V88_02670).
- Malonyl-CoA => Malonyl-[acyl-carrier protein]. Malonyl-CoA + Acyl-carrier protein <=> CoA + Malonyl-[acyl-carrier protein] (R01626, EC 2.3.1.39). Catalysed by [acyl-carrier-protein] S-malonyltransferase: fabD (V6V88_06300).
- Hexadecanoic acid => Palmitoyl-CoA. ATP + Hexadecanoic acid + CoA <=> AMP + Palmitoyl-CoA + Diphosphate (R01280, EC 6.2.1.3). Catalysed by long-chain-fatty-acid---CoA ligase: V6V88_15995.
- Acyl-[acyl-carrier protein] + Malonyl-[acyl-carrier protein] => 3-Oxoacyl-[acyl-carrier protein]. Acyl-[acyl-carrier protein] + Malonyl-[acyl-carrier protein] <=> 3-Oxoacyl-[acyl-carrier protein] + CO2 + Acyl-carrier protein (R02768, EC 2.3.1.179, 2.3.1.41). Catalysed by 3-oxoacyl-[acyl-carrier-protein] synthase I: V6V88_09895; 3-oxoacyl-[acyl-carrier-protein] synthase II: fabF.
- 3-Oxoacyl-[acyl-carrier protein] <=> (3R)-3-Hydroxyacyl-[acyl-carrier protein]. (3R)-3-Hydroxyacyl-[acyl-carrier protein] + NADP+ <=> 3-Oxoacyl-[acyl-carrier protein] + NADPH + H+ (R02767, EC 1.1.1.100). Catalysed by 3-oxoacyl-[acyl-carrier protein] reductase: V6V88_24315.
- (3R)-3-Hydroxyacyl-[acyl-carrier protein] <=> trans-2,3-Dehydroacyl-[acyl-carrier protein]. (3R)-3-Hydroxyacyl-[acyl-carrier protein] <=> trans-2,3-Dehydroacyl-[acyl-carrier protein] + H2O (R10208, EC 4.2.1.59). Catalysed by 3-hydroxyacyl-[acyl-carrier-protein] dehydratase: fabZ.
- trans-2,3-Dehydroacyl-[acyl-carrier protein] <=> Acyl-[acyl-carrier protein]. Acyl-[acyl-carrier protein] + NAD+ <=> trans-2,3-Dehydroacyl-[acyl-carrier protein] + NADH + H+ (R01403, EC 1.3.1.9). Catalysed by enoyl-[acyl-carrier protein] reductase I: fabI; enoyl-[acyl-carrier protein] reductase / trans-2-enoyl-CoA reductase (NAD+): fabV.
- trans-2,3-Dehydroacyl-[acyl-carrier protein] <=> Acyl-[acyl-carrier protein]. Acyl-[acyl-carrier protein] + NADP+ <=> trans-2,3-Dehydroacyl-[acyl-carrier protein] + NADPH + H+ (R01404, EC 1.3.1.10). Catalysed by enoyl-[acyl-carrier protein] reductase I: fabI.
- Hexadecanoyl-[acp] + Malonyl-[acyl-carrier protein] => 3-Oxostearoyl-[acp]. Hexadecanoyl-[acp] + Malonyl-[acyl-carrier protein] <=> 3-Oxostearoyl-[acp] + Acyl-carrier protein + CO2 (R07762, EC 2.3.1.179, 2.3.1.41). Catalysed by 3-oxoacyl-[acyl-carrier-protein] synthase I: V6V88_09895; 3-oxoacyl-[acyl-carrier-protein] synthase II: fabF.
- 3-Oxostearoyl-[acp] <=> (3R)-3-Hydroxyoctadecanoyl-[acyl-carrier protein]. 3-Oxostearoyl-[acp] + NADPH + H+ <=> (3R)-3-Hydroxyoctadecanoyl-[acyl-carrier protein] + NADP+ (R07763, EC 1.1.1.100). Catalysed by 3-oxoacyl-[acyl-carrier protein] reductase: V6V88_24315.
- (3R)-3-Hydroxyoctadecanoyl-[acyl-carrier protein] <=> (2E)-Octadecenoyl-[acp]. (3R)-3-Hydroxyoctadecanoyl-[acyl-carrier protein] <=> (2E)-Octadecenoyl-[acp] + H2O (R07764, EC 2.3.1.-, 4.2.1.-). Catalysed by 3-hydroxyacyl-[acyl-carrier-protein] dehydratase: fabZ.
- (2E)-Octadecenoyl-[acp] <=> Octadecanoyl-[acyl-carrier protein]. (2E)-Octadecenoyl-[acp] + NADH + H+ <=> Octadecanoyl-[acyl-carrier protein] + NAD+ (R07765, EC 1.3.1.9). Catalysed by enoyl-[acyl-carrier protein] reductase I: fabI.
- Long-chain fatty acid => Long-chain acyl-CoA. ATP + Long-chain fatty acid + CoA <=> AMP + Diphosphate + Long-chain acyl-CoA (R00390, EC 6.2.1.3). Catalysed by long-chain-fatty-acid---CoA ligase: V6V88_15995.

Modules complete in this genome:
- beta-Oxidation, acyl-CoA synthesis (M00086)
- Fatty acid biosynthesis, elongation (M00083)
